A KEGG organism pathway
Organism: Bacillus cereus ATCC 10987 (Prokaryotes > Bacteria > Bacilli > Bacillus)
Genes are placed on KEGG's reference pathway by orthology. The organism may not use every step.

## Reaction sequence 1
1) D-Fructose 6-phosphate => D-Glucosamine 6-phosphate. L-Glutamine + D-Fructose 6-phosphate <=> L-Glutamate + D-Glucosamine 6-phosphate (R00768, EC 2.6.1.16). Catalysed by glutamine---fructose-6-phosphate transaminase (isomerizing): glmS (BCE_0158).
2) D-Glucosamine 6-phosphate => alpha-D-Glucosamine 1-phosphate. alpha-D-Glucosamine 1-phosphate <=> D-Glucosamine 6-phosphate (R02060, EC 5.4.2.10). Catalysed by phosphoglucosamine mutase: glmM (BCE_0157).
3) alpha-D-Glucosamine 1-phosphate => N-Acetyl-alpha-D-glucosamine 1-phosphate. Acetyl-CoA + alpha-D-Glucosamine 1-phosphate <=> CoA + N-Acetyl-alpha-D-glucosamine 1-phosphate (R05332, EC 2.3.1.157). Catalysed by bifunctional UDP-N-acetylglucosamine pyrophosphorylase / glucosamine-1-phosphate N-acetyltransferase: gcaD (BCE_0047).
4) N-Acetyl-alpha-D-glucosamine 1-phosphate => UDP-N-acetyl-alpha-D-glucosamine. UTP + N-Acetyl-alpha-D-glucosamine 1-phosphate <=> Diphosphate + UDP-N-acetyl-alpha-D-glucosamine (R00416, EC 2.7.7.23). Catalysed by bifunctional UDP-N-acetylglucosamine pyrophosphorylase / glucosamine-1-phosphate N-acetyltransferase: gcaD.
5) UDP-N-acetyl-alpha-D-glucosamine => UDP-N-acetyl-3-(1-carboxyvinyl)-D-glucosamine. Phosphoenolpyruvate + UDP-N-acetyl-alpha-D-glucosamine <=> UDP-N-acetyl-3-(1-carboxyvinyl)-D-glucosamine + Orthophosphate (R00660, EC 2.5.1.7). Catalysed by UDP-N-acetylglucosamine 1-carboxyvinyltransferase: murA1 (BCE_5412), murA2 (BCE_5463).
6) UDP-N-acetyl-3-(1-carboxyvinyl)-D-glucosamine => UDP-N-acetylmuramate. UDP-N-acetylmuramate + NAD+ <=> UDP-N-acetyl-3-(1-carboxyvinyl)-D-glucosamine + NADH + H+ (R03191, EC 1.3.1.98). Catalysed by UDP-N-acetylmuramate dehydrogenase: murB (BCE_3955), murB (BCE_5212). Alternatively: UDP-N-acetylmuramate + NADP+ <=> UDP-N-acetyl-3-(1-carboxyvinyl)-D-glucosamine + NADPH + H+ (R03192, EC 1.3.1.98). Catalysed by UDP-N-acetylmuramate dehydrogenase: murB.

## Reaction sequence 2
1) D-Glucose 1-phosphate => dTDP-glucose. dTTP + D-Glucose 1-phosphate <=> Diphosphate + dTDP-glucose (R02328, EC 2.7.7.24). Catalysed by glucose-1-phosphate thymidylyltransferase: BCE_1335.
2) dTDP-glucose => dTDP-4-oxo-6-deoxy-D-glucose. dTDP-glucose <=> dTDP-4-oxo-6-deoxy-D-glucose + H2O (R06513, EC 4.2.1.46). Catalysed by dTDP-glucose 4,6-dehydratase: rfbB (BCE_1337).
3) dTDP-4-oxo-6-deoxy-D-glucose <=> dTDP-4-dehydro-beta-L-rhamnose (R06514, EC 5.1.3.13). Catalysed by dTDP-4-dehydrorhamnose 3,5-epimerase: rfbC (BCE_1336).
4) dTDP-4-dehydro-beta-L-rhamnose => dTDP-L-rhamnose. dTDP-L-rhamnose + NADP+ <=> dTDP-4-dehydro-beta-L-rhamnose + NADPH + H+ (R02777, EC 1.1.1.133). Catalysed by dTDP-4-dehydrorhamnose reductase: rfbD (BCE_1338).

## Reaction sequence 3
1) alpha-D-Glucose => alpha-D-Glucose 6-phosphate. ATP + alpha-D-Glucose <=> ADP + alpha-D-Glucose 6-phosphate (R01786, EC 2.7.1.2). Catalysed by glucokinase: BCE_1908, glcK (BCE_4343).
2) alpha-D-Glucose 6-phosphate => D-Glucose 1-phosphate. D-Glucose 1-phosphate <=> alpha-D-Glucose 6-phosphate (R00959, EC 5.4.2.2). Catalysed by phosphoglucomutase: BCE_5058.
3) D-Glucose 1-phosphate => UDP-glucose. UTP + D-Glucose 1-phosphate <=> Diphosphate + UDP-glucose (R00289, EC 2.7.7.9). Catalysed by UTP--glucose-1-phosphate uridylyltransferase: gtaB (BCE_5057), galU (BCE_5396).

## Reaction sequence 4
1) UDP-glucose => UDP-glucuronate. UDP-glucose + H2O + 2 NAD+ <=> UDP-glucuronate + 2 NADH + 2 H+ (R00286, EC 1.1.1.22). Catalysed by UDPglucose 6-dehydrogenase: ugd (BCE_5308), ugd (BCE_5385).
2) UDP-glucuronate <=> UDP-D-galacturonate (R01385, EC 5.1.3.6). Catalysed by UDP-glucuronate 4-epimerase: BCE_5384.

## Reaction sequence 5
1) UDP-N-acetyl-alpha-D-glucosamine => UDP-N-acetyl-2-amino-2-deoxy-D-glucuronate. UDP-N-acetyl-alpha-D-glucosamine + 2 NAD+ + H2O <=> UDP-N-acetyl-2-amino-2-deoxy-D-glucuronate + 2 NADH + 2 H+ (R00421, EC 1.1.1.136). Catalysed by UDP-N-acetyl-D-glucosamine dehydrogenase: BCE_0560.
2) UDP-N-acetyl-2-amino-2-deoxy-D-glucuronate => UDP-N-acetyl-alpha-D-xylosamine. UDP-N-acetyl-2-amino-2-deoxy-D-glucuronate <=> UDP-N-acetyl-alpha-D-xylosamine + CO2 (R13350, EC 4.1.1.128). Catalysed by UDP-N-acetyl-alpha-D-glucosaminuronate decarboxylase: BCE_0561.

## Reaction sequence 6 (genes listed for only part of it)
1) D-Glucose 1-phosphate => CDP-glucose. CTP + D-Glucose 1-phosphate <=> Diphosphate + CDP-glucose (R00956, EC 2.7.7.33). Catalysed by glucose-1-phosphate cytidylyltransferase: BCE_3395.
2) CDP-glucose => CDP-4-dehydro-6-deoxy-D-glucose. CDP-glucose <=> CDP-4-dehydro-6-deoxy-D-glucose + H2O (R02426, EC 4.2.1.45). Catalysed by CDP-glucose 4,6-dehydratase: BCE_3396.
3) CDP-4-dehydro-6-deoxy-D-glucose => CDP-4-dehydro-3,6-dideoxy-D-glucose. Reaction R03391 or R03392. No gene is listed for this step.
4) CDP-4-dehydro-3,6-dideoxy-D-glucose => CDP-abequose. Reaction R08711. No gene is listed for this step.

## Reaction sequence 7 (genes listed for only part of it)
1) D-Mannose => D-Mannose 6-phosphate. Reaction R01326. No gene is listed for this step.
2) D-Mannose 6-phosphate <=> D-Mannose 1-phosphate (R01818, EC 5.4.2.8). Catalysed by mannose-1-phosphate guanylyltransferase / phosphomannomutase: BCE_4347.
3) D-Mannose 1-phosphate => GDP-mannose. GTP + D-Mannose 1-phosphate <=> Diphosphate + GDP-mannose (R00885, EC 2.7.7.13). Catalysed by mannose-1-phosphate guanylyltransferase / phosphomannomutase: BCE_4347.

## Further reactions
* UDP-N-acetyl-alpha-D-glucosamine => UDP-2-acetamido-4-dehydro-2,6-dideoxyglucose. UDP-N-acetyl-alpha-D-glucosamine <=> UDP-2-acetamido-4-dehydro-2,6-dideoxyglucose + H2O (R10266, EC 4.2.1.135). Catalysed by UDP-N-acetylglucosamine 4,6-dehydratase: BCE_5395.
* 1,6-Anhydro-N-acetyl-beta-muramate => N-Acetylmuramic acid 6-phosphate. ATP + 1,6-Anhydro-N-acetyl-beta-muramate + H2O <=> ADP + N-Acetylmuramic acid 6-phosphate (R12755, EC 2.7.1.170). Catalysed by anhydro-N-acetylmuramic acid kinase: BCE_2498.
* dTDP-4-amino-4,6-dideoxy-D-glucose => dTDP-4-acetamido-4,6-dideoxy-D-glucose. Acetyl-CoA + dTDP-4-amino-4,6-dideoxy-D-glucose <=> CoA + dTDP-4-acetamido-4,6-dideoxy-D-glucose (R10174, EC 2.3.1.209). Catalysed by dTDP-4-amino-4,6-dideoxy-D-glucose acyltransferase: BCE_2028.
* UDP-glucuronate => UDP-D-xylose. UDP-glucuronate <=> UDP-D-xylose + CO2 (R01384, EC 4.1.1.35). Catalysed by UDP-glucuronate decarboxylase: BCE_3398.
* UDP-N-acetyl-alpha-D-glucosamine <=> UDP-N-acetyl-D-mannosamine (R00420, EC 5.1.3.14). Catalysed by UDP-N-acetylglucosamine 2-epimerase (non-hydrolysing): BCE_5307.
* UDP-glucose <=> UDP-alpha-D-galactose (R00291, EC 5.1.3.2). Catalysed by UDP-glucose 4-epimerase: BCE_0303, galE (BCE_5380), galE (BCE_5381), galE (BCE_5588).
* D-Glucose 1-phosphate => ADP-glucose. ATP + D-Glucose 1-phosphate <=> Diphosphate + ADP-glucose (R00948, EC 2.7.7.27). Catalysed by glucose-1-phosphate adenylyltransferase: glgD (BCE_5026), glgC (BCE_5027).
* alpha-D-Glucose 6-phosphate <=> D-Fructose 6-phosphate (R13199, EC 5.3.1.9). Catalysed by glucose-6-phosphate isomerase: pgi (BCE_5037).

Name of this pathway: Biosynthesis of nucleotide sugars - Bacillus cereus ATCC 10987
KEGG pathway bca01250
Class: Pathway map

## Modules complete in this genome
* UDP-Glc biosynthesis, Glc => UDP-Glc (M00549)
* dTDP-L-Rha biosynthesis, Glc-1P => dTDP-L-Rha (M00793)
* UDP-GlcNAc biosynthesis, prokaryotes, Fru-6P => UDP-GlcNAc (M00909)
* UDP-MurNAc biosynthesis, Fru-6P => UDP-MurNAc (M00995)
* UDP-GlcA/GalA biosynthesis, UDP-Glc => UDP-GlcA => UDP-GalA (M00999)
* UDP-XylNAc biosynthesis, UDP-GlcNAc => UDP-XylNAc (M01005)
